Cardiolipin Biosynthesis CL(20:4(5Z,8Z,11Z,14Z)/18:2(9Z,12Z)/20:2(11Z,14Z)/20:5(5Z,8Z,11Z,14Z,17Z)) (SMP0242965)

Organism: Homo sapiens
Category: Metabolite Pathway / Metabolic

Summary
Cardiolipin (CL) is an important component of the inner mitochondrial membrane where it constitutes about 20% of the total lipid composition. It is essential for the optimal function of numerous enzymes that are involved in mitochondrial energy metabolism (Wikipedia). Cardiolipin biosynthesis occurs mainly in the mitochondria, but there also exists an alternative synthesis route for CDP-diacylglycerol that takes place in the endoplasmic reticulum. This second route may supplement this pathway. All membrane-localized enzymes are coloured dark green in the image. First, dihydroxyacetone phosphate (or glycerone phosphate) from glycolysis is used by the cytosolic enzyme glycerol-3-phosphate dehydrogenase [NAD(+)] to synthesize sn-glycerol 3-phosphate. Second, the mitochondrial outer membrane enzyme glycerol-3-phosphate acyltransferase esterifies an acyl-group to the sn-1 position of sn-glycerol 3-phosphate to form 1-acyl-sn-glycerol 3-phosphate (lysophosphatidic acid or LPA). Third, the enzyme 1-acyl-sn-glycerol-3-phosphate acyltransferase converts LPA into phosphatidic acid (PA or 1,2-diacyl-sn-glycerol 3-phosphate) by esterifying an acyl-group to the sn-2 position of the glycerol backbone. PA is then transferred to the inner mitochondrial membrane to continue cardiolipin synthesis. Fourth, magnesium-dependent phosphatidate cytidylyltransferase catalyzes the conversion of PA into CDP-diacylglycerol. Fifth, CDP-diacylglycerol--glycerol-3-phosphate 3-phosphatidyltransferase synthesizes phosphatidylglycerophosphate (PGP). Sixth, phosphatidylglycerophosphatase and protein-tyrosine phosphatase dephosphorylates PGP to form phosphatidylglycerol (PG). Last, cardiolipin synthase catalyzes the synthesis of cardiolipin by transferring a phosphatidyl group from a second CDP-diacylglycerol to PG. It requires a divalent metal cation cofactor.

Reactions among these elements
1. Dihydroxyacetone phosphate + NADH => Glycerol 3-phosphate + NAD; catalysed by Glycerol-3-phosphate dehydrogenase [NAD(+)], cytoplasmic (GPD1)
2. Arachidonyl-CoA + Glycerol 3-phosphate => Coenzyme A + LysoPA(20:4(5Z,8Z,11Z,14Z)/0:0); catalysed by Glycerol-3-phosphate acyltransferase (GPAM)
3. LysoPA(20:4(5Z,8Z,11Z,14Z)/0:0) + Linoleoyl-CoA => PA(20:4(5Z,8Z,11Z,14Z)/18:2(9Z,12Z)) + Coenzyme A; catalysed by 1-Acyl-sn-glycerol-3-phosphate acyltransferase epsilon (AGPAT5)
4. Cytidine triphosphate + PA(20:4(5Z,8Z,11Z,14Z)/18:2(9Z,12Z)) => Pyrophosphate + CDP-DG(20:4(5Z,8Z,11Z,14Z)/18:2(9Z,12Z)); catalysed by Phosphatidate cytidylyltransferase 2 (CDS2)
5. CDP-DG(20:4(5Z,8Z,11Z,14Z)/18:2(9Z,12Z)) + Glycerol 3-phosphate => PGP(20:4(5Z,8Z,11Z,14Z)/18:2(9Z,12Z)) + Cytidine monophosphate; catalysed by CDP-diacylglycerol--glycerol-3-phosphate 3-phosphatidyltransferase, mitochondrial (PGS1)

Proteins
Glycerol-3-phosphate dehydrogenase [NAD(+)], cytoplasmic (GPD1, P21695); 1-Acyl-sn-glycerol-3-phosphate acyltransferase epsilon (AGPAT5, Q9NUQ2); Phosphatidate cytidylyltransferase 2 (CDS2, O95674); CDP-diacylglycerol--glycerol-3-phosphate 3-phosphatidyltransferase, mitochondrial (PGS1, Q32NB8); Phosphatidylglycerophosphatase and protein-tyrosine phosphatase 1 (PTPMT1, Q8WUK0); Cardiolipin synthase (CRLS1, Q9UJA2); Glycerol-3-phosphate acyltransferase

Genes in the diagram
GPAM

Metabolites
Arachidonyl-CoA; CDP-DG(20:4(5Z,8Z,11Z,14Z)/18:2(9Z,12Z)); Coenzyme A; Cytidine monophosphate; Cytidine triphosphate; Dihydroxyacetone phosphate; Glycerol 3-phosphate; Hydrogen Ion; Linoleoyl-CoA; LysoPA(20:4(5Z,8Z,11Z,14Z)/0:0); NAD; NADH; PA(20:4(5Z,8Z,11Z,14Z)/18:2(9Z,12Z)); PG(16:0/16:0); PGP(20:4(5Z,8Z,11Z,14Z)/18:2(9Z,12Z)); Phosphate; Pyrophosphate; Water

References
PMID 16678169, PMID 21173190, PMID 22409430, PMID 18238778, PMID 16460752, PMID 24549054, PMID 7772607, PMID 14702039, PMID 17974005